Gut microbiome atlas model msp_1007: Ether lipid metabolism
Organism: [Coprobacillus] sp. CAG:698 (metagenomic species pangenome msp_1007)
4 reactions.
The model file names no subsystems; reactions are grouped by the subsystem or pathway that their identifiers have in BiGG, VMH, KEGG or MetaCyc, so a group may be only a fragment of its pathway.

reaction | equation | compartment | EC | gene rule | PMID
rxn06663 | NADPH + H+ + O-Alkylglycerone phosphate => NADP + 1-Alkyl-sn-glycero-3-phosphate | cytosol | 1.1.1.101 | - | -
rxn06664: Acetyl-CoA:1-alkyl-sn-glycero-3-phosphate 2-O-acetyltransferase | Acyl-CoA + 1-Alkyl-sn-glycero-3-phosphate => CoA + 2-Acyl-1-alkyl-sn-glycero-3-phosphate | cytosol | 2.3.1.51 | - | -
rxn07256: Plasmenylethanolamine 2-acylhydrolase | H2O + Plasmenylethanolamine => Carboxylic acid + H+ + 1-Alkenylglycerophosphoethanolamine | cytosol | 3.1.1.4 | - | -
rxn07264: Plasmanylcholine 2-acylhydrolase | H2O + 1-Radyl-2-acyl-sn-glycero-3-phosphocholine => Carboxylic acid + H+ + 1-Alkyl-sn-glycero-3-phosphocholine | cytosol | 3.1.1.4 | - | -